Cardiolipin Biosynthesis CL(20:4(5Z,8Z,11Z,14Z)/22:5(4Z,7Z,10Z,13Z,16Z)/22:5(7Z,10Z,13Z,16Z,19Z)/16:1(9Z)) (SMP0029753, PW030630)

Organism: Homo sapiens
Category: Metabolic

Summary:
Cardiolipin (CL) is an important component of the inner mitochondrial membrane where it constitutes about 20% of the total lipid composition. It is essential for the optimal function of numerous enzymes that are involved in mitochondrial energy metabolism. (Wikipedia) Cardiolipin biosynthesis occurs mainly in the mitochondria, but there also exists an alternative synthesis route for CDP-diacylglycerol that takes place in the endoplasmic reticulum. This second route may supplement this pathway. All membrane-localized enzymes are coloured dark green in the image. First, dihydroxyacetone phosphate (or glycerone phosphate) from glycolysis is used by the cytosolic enzyme glycerol-3-phosphate dehydrogenase [NAD(+)] to synthesize sn-glycerol 3-phosphate. Second, the mitochondrial outer membrane enzyme glycerol-3-phosphate acyltransferase esterifies an acyl-group to the sn-1 position of sn-glycerol 3-phosphate to form 1-acyl-sn-glycerol 3-phosphate (lysophosphatidic acid or LPA). Third, the enzyme 1-acyl-sn-glycerol-3-phosphate acyltransferase converts LPA into phosphatidic acid (PA or 1,2-diacyl-sn-glycerol 3-phosphate) by esterifying an acyl-group to the sn-2 position of the glycerol backbone. PA is then transferred to the inner mitochondrial membrane to continue cardiolipin synthesis. Fourth, magnesium-dependent phosphatidate cytidylyltransferase catalyzes the conversion of PA into CDP-diacylglycerol. Fifth, CDP-diacylglycerol--glycerol-3-phosphate 3-phosphatidyltransferase synthesizes phosphatidylglycerophosphate (PGP). Sixth, phosphatidylglycerophosphatase and protein-tyrosine phosphatase dephosphorylates PGP to form phosphatidylglycerol (PG). Last, cardiolipin synthase catalyzes the synthesis of cardiolipin by transferring a phosphatidyl group from a second CDP-diacylglycerol to PG. It requires a divalent metal cation cofactor.

Steps:
1. NADH + Dihydroxyacetone phosphate + Hydrogen Ion => NAD + Glycerol 3-phosphate; catalyst: Glycerol-3-phosphate dehydrogenase [NAD(+)], cytoplasmic (GPD1)
2. Arachidonyl-CoA + Glycerol 3-phosphate => Coenzyme A + LPA(20:4(5Z,8Z,11Z,14Z)/0:0); catalyst: Glycerol-3-phosphate acyltransferase 1, mitochondrial (GPAM)
3. Osbondoyl-CoA + LPA(20:4(5Z,8Z,11Z,14Z)/0:0) => Coenzyme A + PA(20:4(5Z,8Z,11Z,14Z)/22:5(4Z,7Z,10Z,13Z,16Z)); catalyst: 1-acyl-sn-glycerol-3-phosphate acyltransferase epsilon (AGPAT5)
4. Cytidine triphosphate + PA(20:4(5Z,8Z,11Z,14Z)/22:5(4Z,7Z,10Z,13Z,16Z)) => Pyrophosphate + CDP-DG(20:4(5Z,8Z,11Z,14Z)/22:5(4Z,7Z,10Z,13Z,16Z)); catalyst: Phosphatidate cytidylyltransferase 2 (CDS2); EC 2.7.7.41
5. Glycerol 3-phosphate + CDP-DG(20:4(5Z,8Z,11Z,14Z)/22:5(4Z,7Z,10Z,13Z,16Z)) => Cytidine monophosphate + PGP(20:4(5Z,8Z,11Z,14Z)/22:5(4Z,7Z,10Z,13Z,16Z)); catalyst: CDP-diacylglycerol--glycerol-3-phosphate 3-phosphatidyltransferase, mitochondrial (PGS1); EC 2.7.8.5
6. Water + PGP(20:4(5Z,8Z,11Z,14Z)/22:5(4Z,7Z,10Z,13Z,16Z)) => PG(20:4(5Z,8Z,11Z,14Z)/22:5(4Z,7Z,10Z,13Z,16Z)) + Phosphate; catalyst: Phosphatidylglycerophosphatase and protein-tyrosine phosphatase 1 (PTPMT1)
7. PG(20:4(5Z,8Z,11Z,14Z)/22:5(4Z,7Z,10Z,13Z,16Z)) + CDP-DG(22:5(7Z,10Z,13Z,16Z,19Z)/16:1(9Z)) => Cytidine monophosphate + CL(20:4(5Z,8Z,11Z,14Z)/22:5(4Z,7Z,10Z,13Z,16Z)/22:5(7Z,10Z,13Z,16Z,19Z)/16:1(9Z)); catalyst: Cardiolipin synthase (CRLS1)

Linked pathways:
Glycolysis via Dihydroxyacetone phosphate

Proteins:
Phosphatidate cytidylyltransferase 2 (CDS2, O95674); Cardiolipin synthase (CRLS1, Q9UJA2); CDP-diacylglycerol--glycerol-3-phosphate 3-phosphatidyltransferase, mitochondrial (PGS1, Q32NB8); Glycerol-3-phosphate acyltransferase 1, mitochondrial (GPAM, Q9HCL2); Glycerol-3-phosphate dehydrogenase [NAD(+)], cytoplasmic (GPD1, P21695); Phosphatidylglycerophosphatase and protein-tyrosine phosphatase 1 (PTPMT1, Q8WUK0); 1-acyl-sn-glycerol-3-phosphate acyltransferase epsilon (AGPAT5, Q9NUQ2)

Metabolites:
Arachidonyl-CoA; CDP-DG(20:4(5Z,8Z,11Z,14Z)/22:5(4Z,7Z,10Z,13Z,16Z)); CDP-DG(22:5(7Z,10Z,13Z,16Z,19Z)/16:1(9Z)); CL(20:4(5Z,8Z,11Z,14Z)/22:5(4Z,7Z,10Z,13Z,16Z)/22:5(7Z,10Z,13Z,16Z,19Z)/16:1(9Z)); Coenzyme A; Cytidine monophosphate; Cytidine triphosphate; Dihydroxyacetone phosphate; Glycerol 3-phosphate; Hydrogen Ion; LPA(20:4(5Z,8Z,11Z,14Z)/0:0); NAD; NADH; Osbondoyl-CoA; PA(20:4(5Z,8Z,11Z,14Z)/22:5(4Z,7Z,10Z,13Z,16Z)); PG(20:4(5Z,8Z,11Z,14Z)/22:5(4Z,7Z,10Z,13Z,16Z)); PGP(20:4(5Z,8Z,11Z,14Z)/22:5(4Z,7Z,10Z,13Z,16Z)); Phosphate; Pyrophosphate; Water

References:
PMID 16678169, PMID 21173190, PMID 22409430, PMID 18238778, PMID 16460752, PMID 24549054, PMID 7772607, PMID 14702039, PMID 17974005